Phenylalanine metabolism in Bacillus cereus HuB2 9
Subsystem of AGORA2 Bacillus cereus HuB2 9, a genome-scale metabolic model of Bacillus cereus HuB2 9, version 2.01. It holds 18 reactions and 39 genes.

reaction | equation | compartment | EC | gene rule | PMID
DDPA: 3-deoxy-D-arabino-heptulosonate 7-phosphate synthetase | D-Erythrose 4-phosphate + H2O + Phosphoenolpyruvate → 2-Dehydro-3-deoxy-D-arabino-heptonate 7-phosphate + phosphate | cytosol | 4.1.2.15 | unknown gene and (IGI_RS04280 or IGI_RS12735) and unknown gene | -
DHQS: 3-dehydroquinate synthase | 2-Dehydro-3-deoxy-D-arabino-heptonate 7-phosphate → 3-Dehydroquinate + phosphate | cytosol | 4.2.3.4 | IGI_RS19675 or WP_000427689.1 | -
DHQTi: 3-dehydroquinate dehydratase, irreversible | 3-Dehydroquinate → 3-Dehydroshikimate + H2O | cytosol | 4.2.1.10 | IGI_RS06650 or WP_000735144.1 | -
DHSKDH: 3-Dehydroshikimate hydro-lyase | 3-Dehydroshikimate → Protocatechuate + H2O | cytosol | 4.2.1.118 | WP_000877704.1 | -
SHK3Dr: shikimate dehydrogenase | 3-Dehydroshikimate + H+ + NADPH ⇌ NADP+ + Shikimate | cytosol | 1.1.1.25 | IGI_RS05980 or WP_000812081.1 | -
SHKK: shikimate kinase | ATP + Shikimate → ADP + H+ + Shikimate 5-phosphate | cytosol | 2.7.1.71 | 1053209.3.1285_1.peg | -
PSCVT: 3-phosphoshikimate 1-carboxyvinyltransferase | Phosphoenolpyruvate + Shikimate 5-phosphate ⇌ 5-O-(1-Carboxyvinyl)-3-phosphoshikimate + phosphate | cytosol | 2.5.1.19 | 1053209.3.2566_6.peg | -
CHORS: chorismate synthase | 5-O-(1-Carboxyvinyl)-3-phosphoshikimate → chorismate + phosphate | cytosol | 4.2.3.5 | 1053209.3.2563_9.peg or 1053209.3.3984_9.peg | -
CHORM: chorismate mutase | chorismate → Prephenate | cytosol | 5.4.99.5 | 1053209.3.2562_10.peg or 1053209.3.841_10.peg | -
LAGAT: L-arogenate aminotransferase | L-Arogenate + 2-Oxoglutarate ⇌ L-glutamate + Prephenate | cytosol | - | IGI_RS20475 or WP_000537092.1 | -
PHETA1: Phenylalanine Transaminase | 2-Oxoglutarate + L-phenylalanine ⇌ L-glutamate + keto-phenylpyruvate | cytosol | 2.6.1.1, 2.6.1.42, 2.6.1.5, 2.6.1.57, 2.6.1.58, 2.6.1.9 | 1053209.3.1775_21.peg or 1053209.3.2454_21.peg or 1053209.3.2564_17_20.peg or 1053209.3.2564_17_20.peg or 1053209.3.2778_21.peg or 1053209.3.2842_21.peg or 1053209.3.2933_21.peg or 1053209.3.2958_21.peg or 1053209.3.3561_21.peg or 1053209.3.3955_16_21.peg or 1053209.3.3955_16_21.peg or 1053209.3.3982_17_20.peg or 1053209.3.3982_17_20.peg or 1053209.3.628_21.peg or 1053209.3.633_21.peg | -
PHEAT: D-Phenylalanine:2-oxoglutarate aminotransferase | 2-Oxoglutarate + D-Phenylalanine ⇌ D-Glutamate + keto-phenylpyruvate | cytosol | - | WP_002040014.1 or WP_000648378.1 | -
PPOR: Phenylpyruvate:Oxygen Oxidoreductase (Hydroxylating, Decarboxylating) | O2 + keto-phenylpyruvate → 2-Hydroxyphenylacetate + CO2 | cytosol | 1.13.11.27 | (IGI_RS25725 or WP_000810910.1) or (WP_000810910.1 or IGI_RS25725) | -
LARGNAT: L-arogenate:2-oxoglutarate aminotransferase | L-Arogenate + Oxaloacetate ⇌ L-aspartate + Prephenate | cytosol | 2.6.1.57 | 1053209.3.1775_21.peg or 1053209.3.2454_21.peg or 1053209.3.2564_17_20.peg or 1053209.3.2564_17_20.peg or 1053209.3.2778_21.peg or 1053209.3.2842_21.peg or 1053209.3.2933_21.peg or 1053209.3.2958_21.peg or 1053209.3.3561_21.peg or 1053209.3.3955_16_21.peg or 1053209.3.3955_16_21.peg or 1053209.3.3982_17_20.peg or 1053209.3.3982_17_20.peg or 1053209.3.628_21.peg or 1053209.3.633_21.peg | -
PPNDH: prephenate dehydratase | H+ + Prephenate → CO2 + H2O + keto-phenylpyruvate | cytosol | 4.2.1.51 | 1053209.3.1086_13.peg | -
DHLPHEOR: 3,4-dihydroxy-L-phenylalanine:oxygen oxidoreductase (deaminating) | 2 L-dopa ⇌ 2 3-(4-hydroxyphenyl)pyruvate + 2 Ammonium | cytosol | - | WP_000495238.1 | -
HMR_6802 | N-methyltyraminium + S-Adenosyl-L-methionine → Hordenine + S-Adenosyl-L-homocysteine + H+ | cytosol | 2.1.1.- | IGI_RS21245 or WP_000428841.1 | -
PhAL: L-Phenylalanine ammonia-lyase | L-phenylalanine ⇌ trans-Cinnamate + Ammonium | cytosol | - | WP_000631856.1 or IGI_RS09580 | -